One subsystem of filtered-Reactions.tbl (DriesClose/Validation-PaRMMoSaHN), a genome-scale metabolic model of an organism or community that the file does not name: 7 reactions and 3 genes.

1. L-Cysteine hydrogen-sulfide-lyase (deaminating; pyruvate-forming), EC 4.4.1.1, 4.2.1.15
   H2O + L-Cysteine -> H+ + Pyruvate + NH3 + H2S  (cytosol)
   Genes: KDHFCO_00490 or KDHFCO_09215 or KDHFCO_11355
   KEGG R00782; MetaNetX MNXR96994

2. L-Cystine L-Cysteine-lyase (deaminating), EC 4.4.1.1, 4.2.1.15
   H2O + L-Cystine <-> Pyruvate + NH3 + Thiocysteine  (cytosol)
   Genes: KDHFCO_00490 or KDHFCO_09215 or KDHFCO_11355
   KEGG R02408; MetaNetX MNXR96943

3. Cystathionine L-homocysteine-lyase (deaminating), EC 4.4.1.13, 4.4.1.6, 4.4.1.8
   H2O + Cystathionine -> Pyruvate + NH3 + Homocysteine  (cytosol)
   Genes: KDHFCO_00490 or KDHFCO_09215

4. Selenocystathionine L-homocysteine-lyase (deaminating), EC 4.4.1.13, 4.4.1.6, 4.4.1.8
   H2O + Selenocystathionine -> Pyruvate + NH3 + Selenohomocysteine  (cytosol)
   Genes: KDHFCO_00490 or KDHFCO_09215
   KEGG R04941; MetaNetX MNXR104316

5. S-Alkyl-L-cysteine alkylthiol-lyase (deaminating), EC 4.4.1.13, 4.4.1.6, 4.4.1.8
   H2O + H+ + S-Alkyl-L-cysteine -> Pyruvate + NH3 + Alkyl thiol  (cytosol)
   Genes: KDHFCO_00490 or KDHFCO_09215
   KEGG R02953; MetaNetX MNXR107849

6. RS-CH2-CH(NH3+)COO- thiol-lyase (deaminating), EC 4.4.1.13, 4.4.1.6, 4.4.1.8
   H2O + H+ + S-Aryl-L-cysteine -> Pyruvate + NH3 + RSH  (cytosol)
   Genes: KDHFCO_00490 or KDHFCO_09215
   KEGG R03528; MetaNetX MNXR108231

7. L-cystathionine L-homocysteine-lyase (deaminating; pyruvate-forming), EC 4.4.1.13, 4.4.1.6, 4.4.1.8
   H2O + (2R)-2-azaniumyl-4-{[(2R)-2-azaniumyl-2-carboxylatoethyl]sulfanyl}butanoate -> Pyruvate + NH3 + Homocysteine  (cytosol)
   Genes: KDHFCO_00490 or KDHFCO_09215

Genes: KDHFCO_00490, KDHFCO_09215, KDHFCO_11355

Subsystem: glucosinolate biosynthesis from homomethionine